EMBL GEMs Bdellovibrio bacteriovorus HD100: Glycine, serine, alanine, and threonine metabolism
Organism: Bdellovibrio bacteriovorus HD100
3 reactions and 2 genes.
The model file names no subsystems; reactions are grouped by the subsystem or pathway that their identifiers have in BiGG, VMH, KEGG or MetaCyc, so a group may be only a fragment of its pathway.

- L-Homoserine + NAD+ ⇌ L-Aspartate 4-semialdehyde + H+ + NADH in the cytosol. HSDx (EC 1.1.1.3), no gene assigned.
- L-Allo-threonine → Acetaldehyde + Glycine in the cytosol. L-allo-Threonine Aldolase (EC 4.1.2.5), encoded by BD_RS08255 [WP_011164272_1] or glyA [WP_011164458_1].
- L-Threonine → Acetaldehyde + Glycine in the cytosol. Threonine aldolase (EC 4.1.2.5), encoded by BD_RS08255 [WP_011164272_1] or glyA [WP_011164458_1].